One subsystem of Skeletal Muscle ['T3(81438)'] (ACabbia/tissueModels-distance), a genome-scale metabolic model of an organism or community that the file does not name: 4 reactions and 2 genes.
The model file names no subsystems; reactions are grouped by the subsystem or pathway that their identifiers have in BiGG, VMH, KEGG or MetaCyc, so a group may be only a fragment of its pathway.

1. L-Glutamate 5-semialdehyde:NAD+ oxidoreductase Arginine and proline metabolism EC:1.5.1.12, EC 1.2.1.88
   L-glutamic 5-semialdehyde + H2O + NAD(1-) <-> L-glutamate(1-) + 2 H+ + NADH(2-)  (mitochondrion)
   Genes: HGNC:406

2. L-Glutamine:pyruvate aminotransferase Glutamate metabolism EC:2.6.1.15
   L-glutamine + pyruvate -> 2-oxoglutaramate + L-alanine  (cytoplasm)

3. L-Glutamine:pyruvate aminotransferase Glutamate metabolism EC:2.6.1.15
   L-glutamine + pyruvate -> 2-oxoglutaramate + L-alanine  (mitochondrion)

4. 2-Oxoglutaramate amidohydrolase Glutamate metabolism EC:3.5.1.3, EC 3.5.1.111
   2-oxoglutaramate + H2O -> 2-oxoglutarate(2-) + ammonium  (mitochondrion)
   Genes: HGNC:29878

Genes: HGNC:406, HGNC:29878

Subsystem: UREA CYCLE